2702.473 (emmamglass/bacterialvaginosis_interactions): Aminobenzoate degradation
Organism: Gardnerella vaginalis
3 reactions and 2 genes.
The model file names no subsystems; reactions are grouped by the subsystem or pathway that their identifiers have in BiGG, VMH, KEGG or MetaCyc, so a group may be only a fragment of its pathway.
Identifiers like lagg:B0E33_10030 are KEGG genes, often of other species, which seem to stand in for this genome's matching genes.

1. nitrosobenzene:NADP+ oxidoreductase (rxn31962_c), EC 1.7.1.-
   Nitrobenzol + NADPH + H+ <=> Nitrosobenzene + H2O + NADP  (cytosol)
   Genes: ag:AAK26512

2. hydroxylaminobenzene:NADP+ oxidoreductase (rxn32220_c), EC 1.7.1.-
   NADPH + H+ + Nitrosobenzene <=> N-Hydroxyarylamine + NADP  (cytosol)
   Genes: ag:AAK26512

3. Acylamide aminohydrolase (rxn03869_c), EC 3.5.1.4
   Benzamide + H2O => Benzoate + NH3  (cytosol)
   Genes: lagg:B0E33_10030